AGORA2 Streptococcus mutans 14D: Glutathione metabolism
Organism: Streptococcus mutans 14D
5 reactions and 7 genes.

1. Alanyl Aminopeptidase (Cys-Gly) (AMPTASECG), EC 3.4.11.1, 3.4.11.2, 3.4.11.23, 3.4.13.-, 3.4.13.18
   L-cysteinylglycine + H2O → L-cysteine + Glycine  (cytosol)
   Genes: (SMU92_RS05235 or WP_002262966.1) or SMU92_RS04140 or SMU92_RS07040

2. Gamma-Glutamylcysteine Synthetase (GLUCYS), EC 6.3.2.2
   ATP + L-cysteine + L-glutamate → ADP + gamma-L-Glutamyl-L-cysteine + H+ + phosphate  (cytosol)
   Genes: SMU92_RS05460

3. Glutathione Synthetase (GTHS), EC 6.3.2.3
   ATP + gamma-L-Glutamyl-L-cysteine + Glycine → ADP + Reduced glutathione + H+ + phosphate  (cytosol)
   Genes: SMU92_RS05460

4. glutathione disulfide reductase (GTHRD), EC 1.8.1.7
   2 Reduced glutathione + NADP+ ⇌ Oxidized glutathione + H+ + NADPH  (cytosol)
   Genes: SMU92_RS07980

5. trypanothione:hydroperoxide oxidoreductase (TPTHOR)
   N1,N8-Bis(glutathionyl)spermidine + Hydroperoxide ⇌ H2O + ROH + Trypanothione disulfide  (cytosol)
   Genes: ahpC [WP_002263620.1]